Lipopolysaccharide biosynthesis in Acinetobacter baumannii strain 480119.5
Subsystem of iCN718 strain model 480119.5, a genome-scale metabolic model of Acinetobacter baumannii strain 480119.5. It holds 13 reactions and 13 genes.

- D-Ribulose 5-phosphate <-> D-Arabinose 5-phosphate in the cytosol. Arabinose-5-phosphate isomerase (EC 5.3.1.13), encoded by ABAYE2492.
- D-Arabinose 5-phosphate + H2O + Phosphoenolpyruvate -> 3-Deoxy-D-manno-octulosonate 8-phosphate + Phosphate in the cytosol. 3-deoxy -D-manno-octulosonic -acid 8-phosphate synthase (EC 2.5.1.55), encoded by ABAYE1668.
- H2O + 3-Deoxy-D-manno-octulosonate 8-phosphate -> 3-Deoxy-D-manno-2-octulosonate + Phosphate in the cytosol. 3-deoxy-manno-octulosonate-8-phosphatase (EC 3.1.3.45), encoded by ABAYE2491.
- CTP C9H12N3O14P3 + 3-Deoxy-D-manno-2-octulosonate -> CMP-3-deoxy-D-manno-octulosonate + Diphosphate in the cytosol. 3-deoxy-manno-octulosonate cytidylyltransferase (EC 2.7.7.38), encoded by ABAYE2076.
- CMP-3-deoxy-D-manno-octulosonate + 2,3,2'3'-Tetrakis(beta-hydroxymyristoyl)-D-glucosaminyl-1,6-beta-D-glucosamine 1,4'-bisphosphate -> CMP C9H12N3O8P + H+ + KDO-lipid IV(A) in the cytosol. 3-deoxy-D-manno-octulosonic acid transferase (EC 2.4.99.12), encoded by ABAYE0175.
- CMP-3-deoxy-D-manno-octulosonate + KDO-lipid IV(A) -> CMP C9H12N3O8P + H+ + KDO(2)-lipid IV(A) in the cytosol. 3-deoxy-D-manno-octulosonic acid transferase (EC 2.4.99.13), encoded by ABAYE0175.
- Tetradecanoyl-ACP + UDP-N-acetyl-D-glucosamine -> Acyl carrier protein + UDP-3-O-(3-hydroxytetradecanoyl)-N-acetylglucosamine in the cytosol. UNGSA1, encoded by ABAYE1587.
- H2O + UDP-3-O-(3-hydroxytetradecanoyl)-N-acetylglucosamine -> Acetate + UDP-3-O-(3-hydroxytetradecanoyl)-D-glucosamine in the cytosol. UDP-3-O-acetylglucosamine deacetylase (EC 3.5.1.108), encoded by ABAYE0154.
- Tetradecanoyl-ACP + UDP-3-O-(3-hydroxytetradecanoyl)-D-glucosamine -> Acyl carrier protein + H+ + UDP-2,3-bis(3-hydroxytetradecanoyl)glucosamine in the cytosol. UNGSA2, encoded by ABAYE1585.
- 2,3-Bis(3-hydroxytetradecanoyl)-beta-D-glucosaminyl 1-phosphate + UDP-2,3-bis(3-hydroxytetradecanoyl)glucosamine -> H+ + Lipid A Disaccharide + UDP C9H11N2O12P2 in the cytosol. Lipid A disaccaride synthase (EC 2.4.1.182), encoded by ABAYE1983.
- ATP C10H12N5O13P3 + Lipid A Disaccharide -> ADP C10H12N5O10P2 + H+ + 2,3,2'3'-Tetrakis(beta-hydroxymyristoyl)-D-glucosaminyl-1,6-beta-D-glucosamine 1,4'-bisphosphate in the cytosol. Tetraacyldisaccharide 4'kinase (EC 2.7.1.130), encoded by ABAYE2077.
- H2O + UDP-2,3-bis(3-hydroxytetradecanoyl)glucosamine -> H+ + 2,3-Bis(3-hydroxytetradecanoyl)-beta-D-glucosaminyl 1-phosphate + UMP C9H11N2O9P in the cytosol. UDDH23, encoded by ABAYE1453.
- KDO2-(lauroyl)-lipid4 + Tetradecanoyl-ACP -> Acyl carrier protein + KDO(2)-lipid IV(A) in the cytosol. LAULKD, encoded by ABAYE0885 or ABAYE3343.

Genes: ABAYE0154, ABAYE1983, ABAYE2077, ABAYE0175, ABAYE2492, ABAYE1668, ABAYE2491, ABAYE2076, ABAYE1453, ABAYE1587, ABAYE1585, ABAYE0885, ABAYE3343